Fatty Acid Degradation in an organism or community that the file does not name
Subsystem of SRR9274844.asm1 (Gibbons-Lab/2021_microbiome_course_data), a genome-scale metabolic model of an organism or community that the file does not name. It holds 8 reactions and 16 genes.
The model file names no subsystems; reactions are grouped by the subsystem or pathway that their identifiers have in BiGG, VMH, KEGG or MetaCyc, so a group may be only a fragment of its pathway.

reaction | equation | compartment | EC | gene rule | PMID
Acyl-CoA dehydrogenase (butanoyl-CoA) | Crotonoyl-CoA + H+ + Nicotinamide adenine dinucleotide - reduced → Butanoyl-CoA + Nicotinamide adenine dinucleotide | cytosol | 1.3.1.44, 1.3.1.9, 1.3.99.2 | k141_1653_72 | -
Acyl-CoA dehydrogenase (hexanoyl-CoA) | H+ + Trans-Hex-2-enoyl-CoA + Nicotinamide adenine dinucleotide - reduced ⇌ Hexanoyl-CoA (n-C6:0CoA) + Nicotinamide adenine dinucleotide | cytosol | 1.3.1.44 | k141_1653_72 or k141_173_20 | -
Acyl-CoA dehydrogenase (octanoyl-CoA) | Nicotinamide adenine dinucleotide + Octanoyl-CoA (n-C8:0CoA) ⇌ H+ + Nicotinamide adenine dinucleotide - reduced + Trans-Oct-2-enoyl-CoA | cytosol | 1.3.99.3 | k141_1653_72 or k141_173_20 | -
Fatty acid  CoA ligase  tetradecanoate | ATP + Coenzyme A + Tetradecanoate (n-C14:0) → AMP + Diphosphate + Tetradecanoyl-CoA (n-C14:0CoA) | cytosol | - | k141_1156_27 or k141_1234_1 or k141_1353_70 or k141_1696_15 or k141_181_7 or k141_1849_40 or k141_1902_10 or k141_21_86 or k141_70_1 | -
Acyl-CoA dehydrogenase (tetradecanoyl-CoA) | Nicotinamide adenine dinucleotide + Tetradecanoyl-CoA (n-C14:0CoA) ⇌ H+ + Nicotinamide adenine dinucleotide - reduced + Trans-Tetradec-2-enoyl-CoA | cytosol | 1.3.99.3 | k141_1653_72 or k141_173_20 | -
3 hydroxyacyl CoA dehydratase  3 hydroxybutanoyl CoA | (S)-3-Hydroxybutanoyl-CoA ⇌ (R)-3-Hydroxybutyryl-CoA | cytosol | - | k141_1732_21 or k141_473_94 | -
R hydroxy acyl CoA thioesterase  C40 | (R)-3-Hydroxybutyryl-CoA + H2O → (R)-3-Hydroxybutanoate + Coenzyme A + H+ | cytosol | - | k141_517_9 | -
HBCH | (S)-3-Hydroxybutanoyl-CoA + 4 H+ → Crotonyl-CoA + H2O | cytosol | - | k141_1653_75 or k141_783_100 | -

Genes: k141_1653_72, k141_173_20, k141_1156_27, k141_1234_1, k141_1353_70, k141_1696_15, k141_181_7, k141_1849_40, k141_1902_10, k141_21_86, k141_70_1, k141_1732_21, k141_473_94, k141_1653_75, k141_783_100, k141_517_9